EMBL GEMs Actinomyces oris T14V: Transport, extracellular
Organism: Actinomyces oris T14V
33 reactions and 16 genes.
The model file names no subsystems; reactions are grouped by the subsystem or pathway that their identifiers have in BiGG, VMH, KEGG or MetaCyc, so a group may be only a fragment of its pathway.

1. Acetaldehyde reversible transport (ACALDt)
   Acetaldehyde [extracellular space] ⇌ Acetaldehyde [cytosol]
   Genes: none (spontaneous)

2. L alanine reversible transport via proton symport (ALAt2r)
   L-Alanine [extracellular space] + H+ [extracellular space] ⇌ L-Alanine [cytosol] + H+ [cytosol]
   Genes: WP_060956471.1 or WP_060956472.1 or WP_060958166.1

3. L-asparate transport via proton symport (3 H) (ASPt2_3)
   L-Aspartate [extracellular space] + 3 H+ [extracellular space] → L-Aspartate [cytosol] + 3 H+ [cytosol]
   Genes: WP_060957061.1

4. Benzoate transport (diffusion) (BZt)
   Benzoate [extracellular space] ⇌ Benzoate [cytosol]
   Genes: none (spontaneous)

5. Choline transport via proton symport (CHLt2)
   Choline [extracellular space] + H+ [extracellular space] ⇌ Choline [cytosol] + H+ [cytosol]
   Genes: WP_060956955.1

6. CO2 transporter via diffusion (CO2t)
   CO2 [extracellular space] ⇌ CO2 [cytosol]
   Genes: none (spontaneous)

7. Deoxycytidine transport in via proton symport (DCYTt2)
   Deoxycytidine [extracellular space] + H+ [extracellular space] → Deoxycytidine [cytosol] + H+ [cytosol]

8. D lactate transport via proton symport (D_LACt2)
   H+ [extracellular space] + D-Lactate [extracellular space] ⇌ H+ [cytosol] + D-Lactate [cytosol]
   Genes: WP_060956702.1

9. Ethanolamine transport via diffusion  extracellular (ETHAt)
   Ethanolamine [extracellular space] ⇌ Ethanolamine [cytosol]

10. L-fucose transport via proton symport (FUCt)
   L-Fucose [extracellular space] + H+ [extracellular space] ⇌ L-Fucose [cytosol] + H+ [cytosol]
   Genes: WP_060956433.1

11. Fumarate transport via proton symport (3 H) (FUMt2_3)
   Fumarate [extracellular space] + 3 H+ [extracellular space] → Fumarate [cytosol] + 3 H+ [cytosol]
   Genes: WP_060957061.1

12. Glycolate transport via proton symport, reversible (GLYCLTt2r)
   Glycolate [extracellular space] + H+ [extracellular space] ⇌ Glycolate [cytosol] + H+ [cytosol]
   Genes: WP_060956702.1

13. Glycerol transport via channel (GLYCt)
   Glycerol [cytosol] ⇌ Glycerol [extracellular space]
   Genes: WP_010614479.1

14. Glycine reversible transport via proton symport (GLYt2r)
   Glycine [extracellular space] + H+ [extracellular space] ⇌ Glycine [cytosol] + H+ [cytosol]
   Genes: WP_060956472.1 or WP_060958166.1

15. Guanine reversible transport via proton symport (GUAt2r)
   Guanine [extracellular space] + H+ [extracellular space] → Guanine [cytosol] + H+ [cytosol]
   Genes: WP_081093098.1

16. H2O transport via diffusion (H2Ot)
   H2O [extracellular space] ⇌ H2O [cytosol]
   Genes: none (spontaneous)

17. H2St
   Hydrogen sulfide [extracellular space] ⇌ Hydrogen sulfide [cytosol]
   Genes: none (spontaneous)

18. Hypoxanthine reversible transport via proton symport (HXANt2r)
   H+ [extracellular space] + Hypoxanthine [extracellular space] → H+ [cytosol] + Hypoxanthine [cytosol]
   Genes: WP_081093098.1

19. Potassium reversible transport  via proton symport (Kt2r)
   H+ [extracellular space] + Potassium [extracellular space] → H+ [cytosol] + Potassium [cytosol]
   Genes: WP_060956682.1 and WP_060956685.1

20. Lactose transport via proton symport (LCTSt)
   H+ [extracellular space] + Lactose [extracellular space] ⇌ H+ [cytosol] + Lactose [cytosol]

21. L lactate reversible transport via proton symport (L_LACt2r)
   H+ [extracellular space] + L-Lactate [extracellular space] ⇌ H+ [cytosol] + L-Lactate [cytosol]
   Genes: WP_060956702.1

22. L lysine reversible transport via proton symport (LYSt2r)
   H+ [extracellular space] + L-Lysine [extracellular space] → H+ [cytosol] + L-Lysine [cytosol]
   Genes: WP_060956771.1

23. Malate transport via proton symport (3 H) (MALt2_3)
   3 H+ [extracellular space] + L-Malate [extracellular space] → 3 H+ [cytosol] + L-Malate [cytosol]
   Genes: WP_060957061.1

24. Nicotinic acid transport (NACt)
   Nicotinate [extracellular space] → Nicotinate [cytosol]

25. Sodium proton antiporter  HNA is 11 (NAt3_1)
   Sodium [cytosol] + H+ [extracellular space] → H+ [cytosol] + Sodium [extracellular space]
   Genes: WP_060957736.1

26. Sodium proton antiporter (H:NA is 1.5) (NAt3_15)
   2 Sodium [cytosol] + 3 H+ [extracellular space] → 3 H+ [cytosol] + 2 Sodium [extracellular space]
   Genes: WP_060957639.1 or WP_060957736.1

27. Ammonia reversible transport (NH4t)
   Ammonium [extracellular space] ⇌ Ammonium [cytosol]
   Genes: none (spontaneous)

28. NO transport (diffusion) (NOt)
   Nitric oxide [extracellular space] ⇌ Nitric oxide [cytosol]

29. O2 transport  diffusion (O2t)
   O2 [extracellular space] ⇌ O2 [cytosol]
   Genes: none (spontaneous)

30. L proline reversible transport via proton symport (PROt2r)
   H+ [extracellular space] + L-Proline [extracellular space] ⇌ H+ [cytosol] + L-Proline [cytosol]
   Genes: WP_010615234.1 or WP_060957888.1

31. Spermidine transport out via proton antiport (SPMDt3)
   Spermidine [cytosol] + H+ [extracellular space] → H+ [cytosol] + Spermidine [extracellular space]

32. Succintate transport via proton symport (3 H) (SUCCt2_3)
   3 H+ [extracellular space] + Succinate [extracellular space] → 3 H+ [cytosol] + Succinate [cytosol]
   Genes: WP_060957061.1

33. Thiamine transport in via proton symport (THMt2)
   H+ [extracellular space] + Thiamin [extracellular space] → H+ [cytosol] + Thiamin [cytosol]